Organism: Mus musculus
Category: Metabolite Pathway / Metabolic

## Description
A triglyceride (TG, triacylglycerol, TAG, or triacylglyceride) is an ester derived from glycerol and three fatty acids. Triglycerides are the main constituents of body fat in humans and other animals, as well as vegetable fat. They are also present in the blood to enable the bidirectional transference of adipose fat and blood glucose from the liver, and are a major component of human skin oils. (Wikipedia) De novo biosynthesis of triglycerides is also known as the phosphatidic acid pathway, and it is mainly associated with the liver and adipose tissue. All membrane-localized enzymes are coloured dark green in the image. First, dihydroxyacetone phosphate (or glycerone phosphate) from glycolysis is used by the cytosolic enzyme glycerol-3-phosphate dehydrogenase [NAD(+)] to synthesize sn-glycerol 3-phosphate. Second, the mitochondrial outer membrane enzyme glycerol-3-phosphate acyltransferase esterifies an acyl-group to the sn-1 position of sn-glycerol 3-phosphate to form 1-acyl-sn-glycerol 3-phosphate (lysophosphatidic acid or LPA). The next three steps are localized to the endoplasmic reticulum membrane. The enzyme 1-acyl-sn-glycerol-3-phosphate acyltransferase converts LPA into phosphatidic acid (1,2-diacyl-sn-glycerol 3-phosphate) by esterifying an acyl-group to the sn-2 position of the glycerol backbone. Next, magnesium-dependent phosphatidate phosphatase catalyzes the conversion of phosphatidic acid into diacylglycerol. Last, the enzyme diacylglycerol O-acyltransferase synthesizes triacylglycerol from diacylglycerol and a fatty acyl-CoA.

## Reactions among these elements
1. Dihydroxyacetone phosphate + NADH => Glycerol 3-phosphate + NAD; catalysed by Glycerol-3-phosphate dehydrogenase [NAD(+)], cytoplasmic (Gpd1)
2. Eicosanoyl-CoA + Glycerol 3-phosphate => Coenzyme A + LysoPA(20:0/0:0); catalysed by Glycerol-3-phosphate acyltransferase (Gpam)
3. LysoPA(20:0/0:0) + Arachidonyl-CoA => Coenzyme A + PA(20:0/20:4(5Z,8Z,11Z,14Z)); catalysed by 1-Acyl-sn-glycerol-3-phosphate acyltransferase (Agpat2)
4. PA(20:0/20:4(5Z,8Z,11Z,14Z)) + Water => DG(20:0/20:4(5Z,8Z,11Z,14Z)/0:0) + Phosphate; catalysed by Phosphatidate phosphatase (Lpin1)
5. DG(20:0/20:4(5Z,8Z,11Z,14Z)/0:0) + γ-Linolenoyl-CoA => TG(20:0/20:4(5Z,8Z,11Z,14Z)/18:3(6Z,9Z,12Z)) + Coenzyme A; catalysed by Diacylglycerol O-acyltransferase

## Proteins
Glycerol-3-phosphate dehydrogenase [NAD(+)], cytoplasmic (Gpd1, P13707)

## Metabolites
Arachidonyl-CoA; Coenzyme A; DG(20:0/20:4(5Z,8Z,11Z,14Z)/0:0); Dihydroxyacetone phosphate; Eicosanoyl-CoA; Glycerol 3-phosphate; Hydrogen Ion; LysoPA(20:0/0:0); NAD; NADH; PA(20:0/20:4(5Z,8Z,11Z,14Z)); Phosphate; TG(20:0/20:4(5Z,8Z,11Z,14Z)/18:3(6Z,9Z,12Z)); Water; γ-Linolenoyl-CoA

## References
PMID 3027100, PMID 3755721, PMID 3015943, PMID 1721057, PMID 16682971, PMID 16141072, PMID 9299423, PMID 14656967, PMID 15367102, PMID 11792863, PMID 11138012, PMID 9789033

Pathway: De Novo Triacylglycerol Biosynthesis TG(20:0/20:4(5Z,8Z,11Z,14Z)/18:3(6Z,9Z,12Z)) (SMP0133716)